23_shewanella_colwelliana_gca_001735525 (hariszaf/metabolic_toy_model): Pyrimidine metabolism
Organism: an organism or community that the file does not name
69 reactions and 41 genes.
The model file names no subsystems; reactions are grouped by the subsystem or pathway that their identifiers have in BiGG, VMH, KEGG or MetaCyc, so a group may be only a fragment of its pathway.

1. ATP:CMP phosphotransferase (rxn00364_c0), EC 2.7.4.14, 2.7.4.25
   ATP + CMP + H+ ⇌ ADP + CDP  (cytosol)
   Genes: ENSB:L1lMc9I0kXmRbGN

2. CDP phosphohydrolase (rxn00366_c0), EC 3.6.1.5, 3.6.1.6
   H2O + CDP → Phosphate + CMP + 2 H+  (cytosol)
   Genes: ENSB:xsvhR6YArrNM9Lp

3. 2'-Deoxycytidine diphosphate:oxidized-thioredoxin 2'-oxidoreductase (rxn06076_c0), EC 1.17.4.1
   CDP + trdrd → H2O + dCDP + trdox  (cytosol)
   Genes: ENSB:-ffwT4bwIkEDJ36 or ENSB:J6R0SwubAyODWLI

4. ATP:dCDP phosphotransferase (rxn01673_c0), EC 2.7.4.6
   ATP + dCDP ⇌ ADP + dCTP  (cytosol)
   Genes: ENSB:em8yHiMsIH-5s22

5. dCTP:cytidine 5'-phosphotransferase (rxn01705_c0), EC 2.7.1.48
   dCTP + Cytidine ⇌ CMP + H+ + dCDP  (cytosol)
   Genes: ENSB:x3SJg000ZNZ2EMA

6. ATP:dCMP phosphotransferase (rxn01219_c0), EC 2.7.4.14, 2.7.4.25
   ATP + H+ + dCMP ⇌ ADP + dCDP  (cytosol)
   Genes: ENSB:L1lMc9I0kXmRbGN

7. dCTP:uridine 5'-phosphotransferase (rxn01674_c0), EC 2.7.1.48
   Uridine + dCTP ⇌ H+ + UMP + dCDP  (cytosol)
   Genes: ENSB:x3SJg000ZNZ2EMA

8. dATP:uridine 5'-phosphotransferase (rxn01129_c0), EC 2.7.1.48
   dATP + Uridine ⇌ H+ + UMP + dADP  (cytosol)
   Genes: ENSB:x3SJg000ZNZ2EMA

9. Uridine 5'-monophosphate phosphohydrolase (rxn00708_c0), EC 3.1.3.5
   H2O + UMP → Phosphate + Uridine  (cytosol)
   Genes: ENSB:jE8FYzgS0etd1qv or ENSB:uQQrGP1T_wZ5hWI or ENSB:GC8hjKKKF1ex0bL or ENSB:XucYLSaGV4kMj-W or ENSB:IPbbcRrk3IHSs4s or ENSB:IPbbcRrk3IHSs4s

10. dTTP:uridine 5'-phosphotransferase (rxn01516_c0), EC 2.7.1.48
   Uridine + TTP → H+ + UMP + dTDP  (cytosol)
   Genes: ENSB:x3SJg000ZNZ2EMA

11. dGTP:uridine 5'-phosphotransferase (rxn01370_c0), EC 2.7.1.48
   dGTP + Uridine ⇌ H+ + UMP + dGDP  (cytosol)
   Genes: ENSB:x3SJg000ZNZ2EMA

12. ATP:UMP phosphotransferase (rxn00119_c0), EC 2.7.4.14, 2.7.4.22, 2.7.4.4
   ATP + H+ + UMP ⇌ ADP + UDP  (cytosol)
   Genes: ENSB:_EANng-tFEWt15G

13. dUTP:uridine 5'-phosphotransferase (rxn01679_c0), EC 2.7.1.48
   Uridine + dUTP ⇌ H+ + UMP + dUDP  (cytosol)
   Genes: ENSB:x3SJg000ZNZ2EMA

14. ITP:uridine 5'-phosphotransferase (rxn00715_c0), EC 2.7.1.48
   ITP + Uridine ⇌ H+ + IDP + UMP  (cytosol)
   Genes: ENSB:x3SJg000ZNZ2EMA

15. ITP:cytidine 5'-phosphotransferase (rxn00707_c0), EC 2.7.1.48
   ITP + Cytidine ⇌ CMP + H+ + IDP  (cytosol)
   Genes: ENSB:x3SJg000ZNZ2EMA

16. dUTP:cytidine 5'-phosphotransferase (rxn01706_c0), EC 2.7.1.48
   dUTP + Cytidine ⇌ CMP + H+ + dUDP  (cytosol)
   Genes: ENSB:x3SJg000ZNZ2EMA

17. ATP:dUDP phosphotransferase (rxn01678_c0), EC 2.7.4.6
   ATP + dUDP ⇌ ADP + dUTP  (cytosol)
   Genes: ENSB:em8yHiMsIH-5s22

18. dUTP nucleotidohydrolase (rxn01519_c0), EC 3.6.1.19, 3.6.1.23
   H2O + dUTP → PPi + 2 H+ + dUMP  (cytosol)
   Genes: ENSB:DL59Erh3dW4WDHH

19. ATP:dUMP phosphotransferase (rxn01517_c0), EC 2.7.4.4, 2.7.4.9
   ATP + H+ + dUMP ⇌ ADP + dUDP  (cytosol)
   Genes: ENSB:KiZkxvXuIWUJUEO

20. 2'-Deoxyuridine 5'-monophosphate phosphohydrolase (rxn01521_c0), EC 3.1.3.5
   H2O + dUMP → Phosphate + Deoxyuridine  (cytosol)
   Genes: ENSB:IPbbcRrk3IHSs4s or ENSB:IPbbcRrk3IHSs4s or ENSB:jE8FYzgS0etd1qv or ENSB:uQQrGP1T_wZ5hWI or ENSB:GC8hjKKKF1ex0bL or ENSB:XucYLSaGV4kMj-W or ENSB:IPbbcRrk3IHSs4s

21. ATP:deoxyuridine 5'-phosphotransferase (rxn01518_c0), EC 2.7.1.21
   ATP + Deoxyuridine → ADP + H+ + dUMP  (cytosol)
   Genes: ENSB:Ki9uv1Y2z9ajFaH

22. 5,10-Methylenetetrahydrofolate:dUMP C-methyltransferase (rxn01520_c0), EC 2.1.1.45
   5-10-Methylenetetrahydrofolate + dUMP → dTMP + Dihydrofolate  (cytosol)
   Genes: ENSB:D_zik3foN16sCOL

23. Thymidylate 5'-phosphohydrolase (rxn01145_c0), EC 3.1.3.35, 3.1.3.5
   H2O + dTMP → Phosphate + Thymidine  (cytosol)
   Genes: ENSB:IPbbcRrk3IHSs4s or ENSB:jE8FYzgS0etd1qv or ENSB:uQQrGP1T_wZ5hWI or ENSB:GC8hjKKKF1ex0bL or ENSB:XucYLSaGV4kMj-W or ENSB:IPbbcRrk3IHSs4s

24. thymidine:phosphate deoxy-alpha-D-ribosyltransferase (rxn01146_c0), EC 2.4.2.2, 2.4.2.4
   Phosphate + Thymidine ⇌ Thymine + deoxyribose-1-phosphate  (cytosol)
   Genes: ENSB:ocrjtEqvU48Dlng

25. deoxyuridine:orthophosphate 2-deoxy-D-ribosyltransferase (rxn01799_c0), EC 2.4.2.1, 2.4.2.23, 2.4.2.3
   Phosphate + Deoxyuridine ⇌ Uracil + deoxyribose-1-phosphate  (cytosol)
   Genes: ENSB:AA09dzKDuiW1Q94 or ENSB:hy3TteHoX-BDAIW

26. uracil hydro-lyase (adding D-ribose 5-phosphate;pseudouridine-5'-phosphate-forming) (rxn00776_c0), EC 3.2.-.-, 4.2.1.70
   Uracil + ribose-5-phosphate → H2O + Pseudouridine 5'-phosphate  (cytosol)
   Genes: ENSB:LjtRHPB0uHeBJ11

27. UMP:diphosphate phospho-alpha-D-ribosyltransferase (rxn00711_c0), EC 2.4.2.9
   Uracil + PRPP → PPi + H+ + UMP  (cytosol)
   Genes: ENSB:er-23W7U-O8h7YN

28. Uridine ribohydrolase (rxn00797_c0), EC 3.2.2.3, 3.2.2.8
   H2O + Uridine ⇌ Uracil + D-Ribose  (cytosol)
   Genes: ENSB:mzz0V455mQ40LMc

29. Uridine:phosphate alpha-D-ribosyltransferase (rxn01366_c0), EC 2.4.2.2, 2.4.2.3
   Phosphate + Uridine ⇌ Uracil + Ribose 1-phosphate  (cytosol)
   Genes: ENSB:JYxQVIAcwfUg731

30. Cytidine ribohydrolase (rxn01541_c0), EC 3.2.2.3, 3.2.2.8
   H2O + Cytidine ⇌ D-Ribose + Cytosine  (cytosol)
   Genes: ENSB:mzz0V455mQ40LMc

31. Cytidine-5'-monophosphate phosphoribohydrolase (rxn00362_c0), EC 3.2.2.10
   H2O + CMP ⇌ ribose-5-phosphate + Cytosine  (cytosol)
   Genes: ENSB:zCGzIm0PKSlKUNv

32. ATP:thymidine 5'-phosphotransferase (rxn01143_c0), EC 2.7.1.21
   ATP + Thymidine → ADP + H+ + dTMP  (cytosol)
   Genes: ENSB:Ki9uv1Y2z9ajFaH

33. ATP:dTMP phosphotransferase (rxn01513_c0), EC 2.7.4.12, 2.7.4.13, 2.7.4.9
   ATP + H+ + dTMP ⇌ ADP + dTDP  (cytosol)
   Genes: ENSB:KiZkxvXuIWUJUEO

34. ATP:dTDP phosphotransferase (rxn01512_c0), EC 2.7.4.6
   ATP + dTDP ⇌ ADP + TTP  (cytosol)
   Genes: ENSB:em8yHiMsIH-5s22

35. dTTP:cytidine 5'-phosphotransferase (rxn01515_c0), EC 2.7.1.48
   TTP + Cytidine → CMP + H+ + dTDP  (cytosol)
   Genes: ENSB:x3SJg000ZNZ2EMA

36. dGTP:cytidine 5'-phosphotransferase (rxn01510_c0), EC 2.7.1.48
   dGTP + Cytidine ⇌ CMP + H+ + dGDP  (cytosol)
   Genes: ENSB:x3SJg000ZNZ2EMA

37. UTP:uridine 5'-phosphotransferase (rxn00712_c0), EC 2.7.1.48
   UTP + Uridine → UDP + H+ + UMP  (cytosol)
   Genes: ENSB:x3SJg000ZNZ2EMA

38. GTP:uridine 5'-phosphotransferase (rxn00713_c0), EC 2.7.1.48
   GTP + Uridine → GDP + H+ + UMP  (cytosol)
   Genes: ENSB:x3SJg000ZNZ2EMA

39. ATP:uridine 5'-phosphotransferase (rxn00709_c0), EC 2.7.1.48
   ATP + Uridine → ADP + H+ + UMP  (cytosol)
   Genes: ENSB:x3SJg000ZNZ2EMA

40. dATP:cytidine 5'-phosphotransferase (rxn01128_c0), EC 2.7.1.48
   dATP + Cytidine ⇌ CMP + H+ + dADP  (cytosol)
   Genes: ENSB:x3SJg000ZNZ2EMA

41. NADPH:oxidized-thioredoxin oxidoreductase (rxn05289_c0), EC 1.6.4.5, 1.8.1.9
   NADPH + H+ + trdox ⇌ NADP + trdrd  (cytosol)
   Genes: ENSB:J935PyWacgVDPvZ or ENSB:Ky21kLPy_FSDfVL

42. 2'-Deoxyuridine 5'-triphosphate:oxydized-thioredoxin 2'-oxidoreductase (rxn05235_c0), EC 1.17.4.2
   CTP + trdrd → H2O + dCTP + trdox  (cytosol)
   Genes: ENSB:juZwpw_eOOuBABy

43. 2'-Deoxyuridine 5'-triphosphate:oxydized-thioredoxin 2'-oxidoreductase (rxn05236_c0), EC 1.17.4.2
   UTP + trdrd → H2O + dUTP + trdox  (cytosol)
   Genes: ENSB:juZwpw_eOOuBABy

44. 2'-Deoxyuridine 5'-diphosphate:oxidized-thioredoxin 2'-oxidoreductase (rxn06075_c0), EC 1.17.4.1
   UDP + trdrd → H2O + dUDP + trdox  (cytosol)
   Genes: ENSB:-ffwT4bwIkEDJ36 or ENSB:J6R0SwubAyODWLI

45. ATP:CDP phosphotransferase (rxn00409_c0), EC 2.7.4.6
   ATP + CDP ⇌ ADP + CTP  (cytosol)
   Genes: ENSB:em8yHiMsIH-5s22

46. CTP diphosphohydrolase (diphosphate-forming) (rxn00367_c0), EC 3.6.1.-, 3.6.1.65, 3.6.1.8
   H2O + CTP → PPi + CMP + 2 H+  (cytosol)
   Genes: ENSB:a4iZHdixwlGFee9

47. ATP:2'-deoxy-5-hydroxymethylcytidine-5'-diphosphate phosphotransferase (rxn00107_c0), EC 2.7.4.6
   ATP + 2'-Deoxy-5-hydroxymethylcytidine-5'-diphosphate → ADP + 2'-Deoxy-5-hydroxymethylcytidine-5'-triphosphate  (cytosol)
   Genes: ENSB:em8yHiMsIH-5s22

48. 2'-Deoxycytidine 5'-monophosphate phosphohydrolase (rxn01218_c0), EC 3.1.3.-, 3.1.3.5
   H2O + dCMP → Phosphate + Deoxycytidine  (cytosol)
   Genes: ENSB:jE8FYzgS0etd1qv or ENSB:uQQrGP1T_wZ5hWI or ENSB:GC8hjKKKF1ex0bL or ENSB:XucYLSaGV4kMj-W or ENSB:IPbbcRrk3IHSs4s or ENSB:IPbbcRrk3IHSs4s

49. Deoxycytidine aminohydrolase (rxn01800_c0), EC 3.5.4.14, 3.5.4.5
   H2O + H+ + Deoxycytidine → NH3 + Deoxyuridine  (cytosol)
   Genes: ENSB:r-cupDwS70hanLa

50. UDP-glucose glucophosphohydrolase (rxn00212_c0), EC 3.6.1.45, 3.6.1.8, 3.6.1.9
   H2O + UDP-glucose → 2 H+ + Glucose-1-phosphate + UMP  (cytosol)
   Genes: ENSB:jE8FYzgS0etd1qv or ENSB:GC8hjKKKF1ex0bL or ENSB:XucYLSaGV4kMj-W

51. dCMP aminohydrolase (rxn01217_c0), EC 3.5.4.12
   H2O + H+ + dCMP → NH3 + dUMP  (cytosol)
   Genes: ENSB:q0GgJyC4xbbqAhs

52. Orotidine-5'-phosphate:diphosphate phospho-alpha-D-ribosyl-transferase (rxn01362_c0), EC 2.4.2.10
   PRPP + Orotate → PPi + H+ + Orotidylic acid  (cytosol)
   Genes: ENSB:bqIzVc-ezxMZlfQ

53. orotidine-5'-phosphate carboxy-lyase (UMP-forming) (rxn00710_c0), EC 4.1.1.23
   H+ + Orotidylic acid → CO2 + UMP  (cytosol)
   Genes: ENSB:IpAJKL6NDY5plNq

54. (S)-Dihydroorotate amidohydrolase (rxn01465_c0), EC 3.5.2.3
   H2O + S-Dihydroorotate ⇌ H+ + N-Carbamoyl-L-aspartate  (cytosol)
   Genes: ENSB:6COAnx0C1_HByUD

55. 2',3'-Cyclic CMP 3'-nucleotidohydrolase (rxn02762_c0), EC 3.1.4.16
   H2O + 2',3'-Cyclic CMP → H+ + 3'-CMP  (cytosol)
   Genes: ENSB:tr9-hS9kesJrllX

56. ATP:pseudouridine 5'-phosphotransferase (rxn02375_c0), EC 2.7.1.83
   ATP + Pseudouridine → ADP + H+ + Pseudouridine 5'-phosphate  (cytosol)
   Genes: ENSB:nnHkBypIZct4hKO

57. Cytidine-5'-monophosphate phosphohydrolase (rxn00363_c0), EC 3.1.3.5, 3.1.3.91
   H2O + CMP → Phosphate + Cytidine  (cytosol)
   Genes: ENSB:IPbbcRrk3IHSs4s or ENSB:jE8FYzgS0etd1qv or ENSB:uQQrGP1T_wZ5hWI or ENSB:GC8hjKKKF1ex0bL or ENSB:XucYLSaGV4kMj-W or ENSB:IPbbcRrk3IHSs4s

58. GTP:cytidine 5'-phosphotransferase (rxn00369_c0), EC 2.7.1.-, 2.7.1.48
   GTP + Cytidine → GDP + CMP + H+  (cytosol)
   Genes: ENSB:x3SJg000ZNZ2EMA

59. ATP:cytidine 5'-phosphotransferase (rxn00365_c0), EC 2.7.1.-, 2.7.1.213, 2.7.1.48
   ATP + Cytidine → ADP + CMP + H+  (cytosol)
   Genes: ENSB:x3SJg000ZNZ2EMA

60. UTP:cytidine 5'-phosphotransferase (rxn00368_c0), EC 2.7.1.48
   UTP + Cytidine → UDP + CMP + H+  (cytosol)
   Genes: ENSB:x3SJg000ZNZ2EMA

61. Cytidine aminohydrolase (rxn01368_c0), EC 3.5.4.5
   H2O + H+ + Cytidine → NH3 + Uridine  (cytosol)
   Genes: ENSB:r-cupDwS70hanLa

62. 2',3'-Cyclic UMP 3'-nucleotidohydrolase (rxn02522_c0), EC 3.1.4.16
   H2O + 2',3'-Cyclic UMP → H+ + 3'-UMP  (cytosol)
   Genes: ENSB:tr9-hS9kesJrllX

63. UDP phosphohydrolase (rxn00116_c0), EC 3.6.1.5, 3.6.1.6
   H2O + UDP → Phosphate + 2 H+ + UMP  (cytosol)
   Genes: ENSB:xsvhR6YArrNM9Lp

64. hydrogen-carbonate:L-glutamine amido-ligase (ADP-forming, carbamate-phosphorylating) (rxn00414_c0), EC 6.3.5.5
   H2O + 2 ATP + L-Glutamine + H2CO3 → 2 ADP + Phosphate + L-Glutamate + 2 H+ + Carbamoylphosphate  (cytosol)
   Genes: ENSB:LUk-TFRVpSfO0By and ENSB:FrVo9Qq0WfYO5Dp

65. Carbamoyl-phosphate:L-aspartate carbamoyltransferase (rxn01018_c0), EC 2.1.3.2
   L-Aspartate + Carbamoylphosphate → Phosphate + H+ + N-Carbamoyl-L-aspartate  (cytosol)
   Genes: ENSB:eLbjeLDFaOGiilA or ENSB:uNzGQzey86QzAHW or ENSB:c3pWzIOg0tzASzA

66. ATP:UDP phosphotransferase (rxn00117_c0), EC 2.7.4.6
   ATP + UDP ⇌ ADP + UTP  (cytosol)
   Genes: ENSB:em8yHiMsIH-5s22

67. Uridine triphosphate pyrophosphohydrolase (rxn00463_c0), EC 3.6.1.19, 3.6.1.8
   H2O + UTP → PPi + 2 H+ + UMP  (cytosol)
   Genes: ENSB:a4iZHdixwlGFee9

68. UTP:L-glutamine amido-ligase (ADP-forming) (rxn00412_c0), EC 6.3.4.2
   H2O + ATP + L-Glutamine + UTP → ADP + Phosphate + L-Glutamate + CTP + 2 H+  (cytosol)
   Genes: ENSB:R3VcGSP8UMtpeXX

69. UTP:ammonia ligase(ADP-forming) (rxn00410_c0), EC 6.3.4.2
   ATP + NH3 + UTP → ADP + Phosphate + CTP + 2 H+  (cytosol)
   Genes: ENSB:R3VcGSP8UMtpeXX